Amino acids and related molecules in an organism or community that the file does not name
Subsystem of 2774_or_mb1_mdr_rdr_dp_mb2_lib_bz_fix (JorgeAEP/JorgeEspejel_MasterThesis), a genome-scale metabolic model of an organism or community that the file does not name. It holds 11 reactions and 6 genes.
The model file names no subsystems; reactions are grouped by the subsystem or pathway that their identifiers have in BiGG, VMH, KEGG or MetaCyc, so a group may be only a fragment of its pathway.

reaction | equation | compartment | EC | gene rule | PMID
GGTAe2: Gamma glutamyltransferase | Reduced glutathione + H2O <-> Cys Gly + L-Glutamate | extracellular space | 3.4.19.13 | LFDGHD_04636 | -
HIBD: 3 hydroxyisobutyrate dehydrogenase | 3-Hydroxy-2-methylpropanoate + NAD+ -> 2-Methyl-3-oxopropanoate + H+ + NADH | cytosol | - | - | -
IG3PS_1: Imidazole glycerol 3 phosphate synthase | L-Glutamine + 5-[(5-phospho-1-deoxyribulos-1-ylamino)methylideneamino]-1-(5-phosphoribosyl)imidazole-4-carboxamide -> 5-Amino-1-(5-Phospho-D-ribosyl)imidazole-4-carboxamide + D-erythro-1-(Imidazol-4-yl)glycerol 3-phosphate + L-Glutamate + H+ | cytosol | 2.4.2.-, 4.1.3.- | LFDGHD_04901 | -
METSR_R1: L methionine R oxide reductase  trdrd | L methionine R oxide + Reduced thioredoxin -> H2O + L-Methionine + Oxidized thioredoxin | cytosol | - | - | -
METSR_S2: L methionine S oxide reductase  H2O2 | Hydrogen peroxide + L-Methionine -> H2O + L Methionine S oxide | cytosol | - | LFDGHD_03848 | -
METSR_S1: L methionine S oxide reductase  trdrd | L Methionine S oxide + Reduced thioredoxin -> H2O + L-Methionine + Oxidized thioredoxin | cytosol | 1.8.4.13, 1.8.4.14 | LFDGHD_03848 | -
MMSDHir: Methylmalonate semialdehyde dehydrogenase  acylating | CoA + S Methylmalonate semialdehyde + NAD+ -> CO2 + NADH + Propanoyl-CoA | cytosol | - | LFDGHD_03758 | -
PRAMPC_1: Phosphoribosyl AMP cyclohydrolase | H2O + 1-(5-Phosphoribosyl)-AMP -> 1-(5-Phosphoribosyl)-5-[(5-phosphoribosylamino)methylideneamino]imidazole-4-carboxamide | cytosol | 3.5.4.19 | LFDGHD_04900 | -
RHCYS: 5 deoxyribos 5 ylhomocysteinase | H2O + S-Ribosyl-L-homocysteine -> L-Homocysteine + D-Ribose | cytosol | 4.4.1.21 | - | -
SALADC2: Sulfinoalanine decarboxylase | L-Cysteate + H+ -> CO2 + Taurine | cytosol | 4.1.1.15, 4.1.1.29 | - | -
UNK5: 2 keto 4 methylthiobutyrate transamination | 2-keto-4-methylthiobutyrate + L-Aspartate -> L-Methionine + Oxaloacetate | cytosol | - | LFDGHD_03462 | -

Genes: LFDGHD_04636, LFDGHD_04901, LFDGHD_03848, LFDGHD_03758, LFDGHD_04900, LFDGHD_03462